A KEGG organism pathway
Organism: Pseudoalteromonas sp. CF6-2 (Prokaryotes > Bacteria > other Gammaproteobacteria > Pseudoalteromonas)
The steps and any description are KEGG's general ones. This genome's genes are matched to them by orthology.
Only part of this genome's gene assignments is listed here.

## Reactions
- L-Tyrosine => L-Tyrosyl-tRNA(Tyr). ATP + L-Tyrosine + tRNA(Tyr) <=> AMP + Diphosphate + L-Tyrosyl-tRNA(Tyr) (R02918, EC 6.1.1.1). Catalysed by tyrosyl-tRNA synthetase: tyrS (L3Q70_04280), tyrS (L3Q70_19390).
- L-Arginine => L-Arginyl-tRNA(Arg). ATP + L-Arginine + tRNA(Arg) <=> AMP + Diphosphate + L-Arginyl-tRNA(Arg) (R03646, EC 6.1.1.19). Catalysed by arginyl-tRNA synthetase: argS (L3Q70_12680).
- L-Asparagine => L-Asparaginyl-tRNA(Asn). ATP + L-Asparagine + tRNA(Asn) <=> AMP + Diphosphate + L-Asparaginyl-tRNA(Asn) (R03648, EC 6.1.1.22). Catalysed by asparaginyl-tRNA synthetase: asnS (L3Q70_08600).
- L-Cysteine => L-Cysteinyl-tRNA(Cys). ATP + L-Cysteine + tRNA(Cys) <=> AMP + Diphosphate + L-Cysteinyl-tRNA(Cys) (R03650, EC 6.1.1.16). Catalysed by cysteinyl-tRNA synthetase: cysS (L3Q70_11120).
- L-Glutamine => Glutaminyl-tRNA. ATP + L-Glutamine + tRNA(Gln) <=> AMP + Diphosphate + Glutaminyl-tRNA (R03652, EC 6.1.1.18). Catalysed by glutaminyl-tRNA synthetase: glnS (L3Q70_07965).
- Glycine => Glycyl-tRNA(Gly). ATP + Glycine + tRNA(Gly) <=> AMP + Diphosphate + Glycyl-tRNA(Gly) (R03654, EC 6.1.1.14). Catalysed by glycyl-tRNA synthetase alpha chain: glyQ (L3Q70_00025); glycyl-tRNA synthetase beta chain: glyS (L3Q70_00030).
- L-Histidine => L-Histidyl-tRNA(His). ATP + L-Histidine + tRNA(His) <=> AMP + Diphosphate + L-Histidyl-tRNA(His) (R03655, EC 6.1.1.21). Catalysed by histidyl-tRNA synthetase: hisS (L3Q70_20020).
- L-Isoleucine => L-Isoleucyl-tRNA(Ile). ATP + L-Isoleucine + tRNA(Ile) <=> AMP + Diphosphate + L-Isoleucyl-tRNA(Ile) (R03656, EC 6.1.1.5). Catalysed by isoleucyl-tRNA synthetase: ileS (L3Q70_05500).
- L-Leucine => L-Leucyl-tRNA. ATP + L-Leucine + tRNA(Leu) <=> AMP + Diphosphate + L-Leucyl-tRNA (R03657, EC 6.1.1.4). Catalysed by leucyl-tRNA synthetase: leuS (L3Q70_06140).
- L-Lysine => L-Lysyl-tRNA. ATP + L-Lysine + tRNA(Lys) <=> AMP + Diphosphate + L-Lysyl-tRNA (R03658, EC 6.1.1.6). Catalysed by lysyl-tRNA synthetase, class II: lysS (L3Q70_12595).
- L-Methionine => L-Methionyl-tRNA. ATP + L-Methionine + tRNA(Met) <=> AMP + Diphosphate + L-Methionyl-tRNA (R03659, EC 6.1.1.10). Catalysed by methionyl-tRNA synthetase: metG (L3Q70_07280).
- L-Phenylalanine => L-Phenylalanyl-tRNA(Phe). ATP + L-Phenylalanine + tRNA(Phe) <=> AMP + Diphosphate + L-Phenylalanyl-tRNA(Phe) (R03660, EC 6.1.1.20). Catalysed by phenylalanyl-tRNA synthetase alpha chain: pheS (L3Q70_06990); phenylalanyl-tRNA synthetase beta chain: pheT (L3Q70_06995).
- L-Serine => L-Seryl-tRNA(Ser). ATP + L-Serine + tRNA(Ser) <=> AMP + Diphosphate + L-Seryl-tRNA(Ser) (R03662, EC 6.1.1.11). Catalysed by seryl-tRNA synthetase: serS (L3Q70_08915).
- L-Threonine => L-Threonyl-tRNA(Thr). ATP + L-Threonine + tRNA(Thr) <=> AMP + Diphosphate + L-Threonyl-tRNA(Thr) (R03663, EC 6.1.1.3). Catalysed by threonyl-tRNA synthetase: thrS (L3Q70_08835).
- L-Tryptophan => L-Tryptophanyl-tRNA(Trp). ATP + L-Tryptophan + tRNA(Trp) <=> AMP + Diphosphate + L-Tryptophanyl-tRNA(Trp) (R03664, EC 6.1.1.2). Catalysed by tryptophanyl-tRNA synthetase: trpS (L3Q70_02060).
- L-Aspartate => L-Aspartyl-tRNA(Asp). tRNA(Asp) + L-Aspartate + ATP <=> L-Aspartyl-tRNA(Asp) + Diphosphate + AMP (R05577, EC 6.1.1.12). Catalysed by aspartyl-tRNA synthetase: aspS (L3Q70_10045).
- L-Glutamate => L-Glutamyl-tRNA(Glu). tRNA(Glu) + L-Glutamate + ATP <=> L-Glutamyl-tRNA(Glu) + Diphosphate + AMP (R05578, EC 6.1.1.17). Catalysed by glutamyl-tRNA synthetase: gltX (L3Q70_12780).
- L-Serine => L-Seryl-tRNA(Sec). ATP + L-Serine + tRNA(Sec) <=> AMP + Diphosphate + L-Seryl-tRNA(Sec) (R08218, EC 6.1.1.11). Catalysed by seryl-tRNA synthetase: serS.

## Other genes on the map
- L3Q70_10320: tRNA-Asn [K14220]
- L3Q70_01645: tRNA-His [K14226]
- L3Q70_10160: tRNA-Tyr [K14236]
- L3Q70_15890: tRNA-Tyr [K14236]

This pathway is Aminoacyl-tRNA biosynthesis - Pseudoalteromonas sp. CF6-2.
KEGG pathway pscf00970
Class: Genetic Information Processing > Translation
